Pathway: Metabolic pathways - Enterobacter cloacae subsp. dissolvens SDM (part 6 of 7)
KEGG pathway enl01100
Organism: Enterobacter cloacae subsp. dissolvens SDM (Prokaryotes > Bacteria > Enterobacteria > Enterobacter)
The steps and any description are KEGG's general ones. This genome's genes are matched to them by orthology.
Only part of this genome's gene assignments is listed here.

## Further reactions
  CMP <=> Cytidine. dGTP + Cytidine <=> dGDP + CMP (R02091). Catalysed by uridine kinase: A3UG_15250.
  CMP <=> Cytidine. dCTP + Cytidine <=> dCDP + CMP (R02371). Catalysed by uridine kinase: A3UG_15250.
  CMP <=> Cytidine. dUTP + Cytidine <=> dUDP + CMP (R02372). Catalysed by uridine kinase: A3UG_15250.
  CDP <=> CMP. ATP + CMP <=> ADP + CDP (R00512, EC 2.7.4.25). Catalysed by CMP/dCMP kinase: A3UG_07555.
  dCTP <=> dCMP. dCTP + H2O <=> dCMP + Diphosphate (R01668, EC 3.6.1.65). Catalysed by (d)CTP diphosphatase: A3UG_08970.
  dCTP <=> dUTP. dCTP + H2O <=> dUTP + Ammonia (R02325, EC 3.5.4.13). Catalysed by dCTP deaminase: dcd (A3UG_15245).
  dUDP <=> dUMP. ATP + dUMP <=> ADP + dUDP (R02098, EC 2.7.4.9). Catalysed by dTMP kinase: tmk.
  Cadaverine <=> 5-Aminopentanal. Cadaverine + H2O + Oxygen <=> 5-Aminopentanal + Ammonia + Hydrogen peroxide (R06740, EC 1.4.3.21). Catalysed by primary-amine oxidase: tynA (A3UG_10315).
  L-Serine <=> D-Serine (R00589, EC 5.1.1.10). Catalysed by amino-acid racemase: A3UG_18395.
  L-Serine <=> Dehydroalanine. L-Serine <=> Dehydroalanine + H2O (R00590, EC 4.3.1.17). Catalysed by L-serine dehydratase: A3UG_13700, A3UG_18180.
  L-Serine <=> L-Cysteine. L-Serine + Hydrogen sulfide <=> L-Cysteine + H2O (R00891, EC 4.2.1.22). Catalysed by cystathionine beta-synthase: A3UG_09450.
  L-Serine <=> 5,10-Methylenetetrahydromethanopterin. L-Serine + 5,6,7,8-Tetrahydromethanopterin <=> 5,10-Methylenetetrahydromethanopterin + Glycine + H2O (R09099, EC 2.1.2.1). Catalysed by glycine hydroxymethyltransferase: glyA.
  D-Glycerate <=> 2-Hydroxy-3-oxopropanoate. D-Glycerate + NAD+ <=> 2-Hydroxy-3-oxopropanoate + NADH + H+ (R01745, EC 1.1.1.60). Catalysed by 2-hydroxy-3-oxopropionate reductase: A3UG_19955.
  D-Glycerate <=> 2-Hydroxy-3-oxopropanoate. D-Glycerate + NADP+ <=> 2-Hydroxy-3-oxopropanoate + NADPH + H+ (R01747, EC 1.1.1.60). Catalysed by 2-hydroxy-3-oxopropionate reductase: A3UG_19955.
  Uroporphyrinogen I <=> Coproporphyrinogen I. Uroporphyrinogen I <=> Coproporphyrinogen I + 4 CO2 (R04972, EC 4.1.1.37). Catalysed by uroporphyrinogen decarboxylase: hemE.
  Heme <=> Heme O. Heme + H2O + trans,trans-Farnesyl diphosphate <=> Heme O + Diphosphate (R07411, EC 2.5.1.141). Catalysed by heme o synthase: A3UG_05055.
  alpha-D-Ribose 1-phosphate <=> D-Ribose 5-phosphate (R01057, EC 5.4.2.2). Catalysed by phosphoglucomutase: A3UG_06405.
  UMP <=> UTP. UTP + H2O <=> UMP + Diphosphate (R00662, EC 3.6.1.9, 3.6.1.-). Catalysed by nucleoside triphosphate diphosphatase: mazG; UTP pyrophosphatase: A3UG_19830.
  UMP <=> Uridine. UMP + H2O <=> Uridine + Orthophosphate (R00963, EC 3.1.3.5). Catalysed by 5'-nucleotidase: A3UG_06340; 5'/3'-nucleotidase: surE.
  UMP <=> Uracil. UMP + Diphosphate <=> Uracil + 5-Phospho-alpha-D-ribose 1-diphosphate (R00966, EC 2.4.2.9). Catalysed by uracil phosphoribosyltransferase: upp (A3UG_16685).
  UMP <=> Uridine. UTP + Uridine <=> UDP + UMP (R00967). Catalysed by uridine kinase: A3UG_15250.
  UMP <=> Uridine. GTP + Uridine <=> GDP + UMP (R00968, EC 2.7.1.48). Catalysed by uridine kinase: A3UG_15250.
  UMP <=> Uridine. ITP + Uridine <=> IDP + UMP (R00970). Catalysed by uridine kinase: A3UG_15250.
  UMP <=> Uridine. dGTP + Uridine <=> dGDP + UMP (R01880). Catalysed by uridine kinase: A3UG_15250.
  UMP <=> Uridine. dTTP + Uridine <=> dTDP + UMP (R02097). Catalysed by uridine kinase: A3UG_15250.
  UMP <=> Uridine. dCTP + Uridine <=> dCDP + UMP (R02327). Catalysed by uridine kinase: A3UG_15250.
  UMP <=> Uridine. dUTP + Uridine <=> dUDP + UMP (R02332). Catalysed by uridine kinase: A3UG_15250.
  Riboflavin <=> FMN. FMN + H2O <=> Riboflavin + Orthophosphate (R00548, EC 3.1.3.102, 3.1.3.2). Catalysed by acid phosphatase (class B): aphA (A3UG_01540); FMN hydrolase / 5-amino-6-(5-phospho-D-ribitylamino)uracil phosphatase: A3UG_07125; FMN hydrolase / 5-amino-6-(5-phospho-D-ribitylamino)uracil phosphatase: A3UG_22095.
  Thiamin diphosphate <=> Thiamin triphosphate. Thiamin diphosphate + ADP <=> Thiamin triphosphate + AMP (R11319, EC 2.7.4.3). Catalysed by adenylate kinase: adk.
  Inositol 1-phosphate <=> myo-Inositol. Inositol 1-phosphate + H2O <=> myo-Inositol + Orthophosphate (R01185, EC 3.1.3.25). Catalysed by myo-inositol-1(or 4)-monophosphatase: A3UG_16970.
  myo-Inositol <=> 2,4,6/3,5-Pentahydroxycyclohexanone. myo-Inositol + NAD+ <=> 2,4,6/3,5-Pentahydroxycyclohexanone + NADH + H+ (R01183, EC 1.1.1.18). Catalysed by myo-inositol 2-dehydrogenase / D-chiro-inositol 1-dehydrogenase: A3UG_16785.
  2,4,6/3,5-Pentahydroxycyclohexanone <=> 3D-3,5/4-Trihydroxycyclohexane-1,2-dione. 2,4,6/3,5-Pentahydroxycyclohexanone <=> 3D-3,5/4-Trihydroxycyclohexane-1,2-dione + H2O (R02782, EC 4.2.1.44). Catalysed by inosose dehydratase: A3UG_16755.
  Menaquinone <=> Menaquinol. Menaquinone + H+ + NADH <=> Menaquinol + NAD+ (R02964, EC 1.6.5.2). Catalysed by NAD(P)H dehydrogenase (quinone): A3UG_10610; NAD(P)H dehydrogenase (quinone): A3UG_08125; NAD(P)H dehydrogenase (quinone): A3UG_02325.
  2-Polyprenyl-6-methoxyphenol <=> 2-Polyprenyl-6-methoxy-1,4-benzoquinone. 2-Polyprenyl-6-methoxyphenol + Oxygen <=> 2-Polyprenyl-6-methoxy-1,4-benzoquinone + H2O (R08773, EC 1.14.13.-). Catalysed by 2-octaprenyl-6-methoxyphenol hydroxylase: A3UG_18675.
  2-Polyprenyl-6-methoxy-1,4-benzoquinone <=> 2-Polyprenyl-3-methyl-6-methoxy-1,4-benzoquinone. 2-Polyprenyl-6-methoxy-1,4-benzoquinone + S-Adenosyl-L-methionine <=> 2-Polyprenyl-3-methyl-6-methoxy-1,4-benzoquinone + S-Adenosyl-L-homocysteine (R08774). Catalysed by demethylmenaquinone methyltransferase / 2-methoxy-6-polyprenyl-1,4-benzoquinol methylase: ubiE.
  2-Polyprenyl-3-methyl-6-methoxy-1,4-benzoquinone <=> 2-Polyprenyl-3-methyl-5-hydroxy-6-methoxy-1,4-benzoquinone. 2-Polyprenyl-3-methyl-6-methoxy-1,4-benzoquinone + Reduced acceptor + Oxygen <=> 2-Polyprenyl-3-methyl-5-hydroxy-6-methoxy-1,4-benzoquinone + Acceptor + H2O (R08775, EC 1.14.13.-). Catalysed by 3-demethoxyubiquinol 3-hydroxylase: ubiF.
  Links Ubiquinol and Ubiquinone. 2 Ubiquinol + Oxygen + 4 H+ <=> 2 Ubiquinone + 2 H2O + 4 H+ (R11325, EC 7.1.1.7). Catalysed by cytochrome bd ubiquinol oxidase subunit II: A3UG_10935, A3UG_12115.
  L-Homocysteine <=> L-Methionine. S-Methyl-L-methionine + L-Homocysteine <=> 2 L-Methionine (R11063, EC 2.1.1.10). Catalysed by homocysteine S-methyltransferase: mmuM (A3UG_04725).
  meso-2,6-Diaminoheptanedioate <=> UDP-N-acetylmuramoyl-L-alanyl-gamma-D-glutamyl-meso-2,6-diaminopimelate. ATP + UDP-N-acetylmuramoyl-L-alanyl-D-glutamate + meso-2,6-Diaminoheptanedioate <=> ADP + Orthophosphate + UDP-N-acetylmuramoyl-L-alanyl-gamma-D-glutamyl-meso-2,6-diaminopimelate (R02788, EC 6.3.2.13). Catalysed by UDP-N-acetylmuramoyl-L-alanyl-D-glutamate--2,6-diaminopimelate ligase: murE (A3UG_03645).
  UDP-N-acetylmuramoyl-L-alanyl-gamma-D-glutamyl-meso-2,6-diaminopimelate <=> UDP-N-acetylmuramoyl-L-alanyl-D-glutamyl-6-carboxy-L-lysyl-D-alanyl-D-alanine. ATP + UDP-N-acetylmuramoyl-L-alanyl-gamma-D-glutamyl-meso-2,6-diaminopimelate + D-Alanyl-D-alanine <=> ADP + Orthophosphate + UDP-N-acetylmuramoyl-L-alanyl-D-glutamyl-6-carboxy-L-lysyl-D-alanyl-D-alanine (R04617, EC 6.3.2.10). Catalysed by UDP-N-acetylmuramoyl-tripeptide--D-alanyl-D-alanine ligase: murF (A3UG_03650).
  UDP-N-acetylmuramoyl-L-alanyl-D-glutamyl-6-carboxy-L-lysyl-D-alanyl-D-alanine <=> Undecaprenyl-diphospho-N-acetylmuramoyl-L-alanyl-D-glutamyl-meso-2,6-diaminopimeloyl-D-alanyl-D-alanine. UDP-N-acetylmuramoyl-L-alanyl-D-glutamyl-6-carboxy-L-lysyl-D-alanyl-D-alanine + di-trans,poly-cis-Undecaprenyl phosphate <=> UMP + Undecaprenyl-diphospho-N-acetylmuramoyl-L-alanyl-D-glutamyl-meso-2,6-diaminopimeloyl-D-alanyl-D-alanine (R05630, EC 2.7.8.13). Catalysed by phospho-N-acetylmuramoyl-pentapeptide-transferase: mraY (A3UG_03655).
  Undecaprenyl-diphospho-N-acetylmuramoyl-L-alanyl-D-glutamyl-meso-2,6-diaminopimeloyl-D-alanyl-D-alanine <=> Undecaprenyl-diphospho-N-acetylmuramoyl-(N-acetylglucosamine)-L-alanyl-D-glutamyl-meso-2,6-diaminopimeloyl-D-alanyl-D-alanine. Undecaprenyl-diphospho-N-acetylmuramoyl-L-alanyl-D-glutamyl-meso-2,6-diaminopimeloyl-D-alanyl-D-alanine + UDP-N-acetyl-alpha-D-glucosamine <=> Undecaprenyl-diphospho-N-acetylmuramoyl-(N-acetylglucosamine)-L-alanyl-D-glutamyl-meso-2,6-diaminopimeloyl-D-alanyl-D-alanine + UDP (R05032, EC 2.4.1.227). Catalysed by UDP-N-acetylglucosamine--N-acetylmuramyl-(pentapeptide) pyrophosphoryl-undecaprenol N-acetylglucosamine transferase: murG (A3UG_03675).
  UDP-glucose <=> D-Glucose 1-phosphate. UDP-glucose + H2O <=> UMP + D-Glucose 1-phosphate (R00287, EC 3.6.1.9). Catalysed by nucleoside triphosphate diphosphatase: mazG.
  Sucrose <=> D-Glucose + D-Fructose. Sucrose + H2O <=> D-Fructose + D-Glucose (R00801, EC 3.2.1.20, 3.2.1.26). Catalysed by alpha-glucosidase: A3UG_07005; beta-fructofuranosidase: A3UG_11575.
  alpha,alpha-Trehalose <=> D-Glucose. alpha,alpha-Trehalose + H2O <=> 2 D-Glucose (R00010, EC 3.2.1.28). Catalysed by alpha,alpha-trehalase: treA (A3UG_13555), treF (A3UG_21795).
  UDP-glucose <=> alpha,alpha'-Trehalose 6-phosphate. UDP-glucose + alpha-D-Glucose 6-phosphate <=> UDP + alpha,alpha'-Trehalose 6-phosphate (R02737, EC 2.4.1.15). Catalysed by trehalose 6-phosphate synthase: A3UG_14135.
  alpha,alpha'-Trehalose 6-phosphate <=> D-Glucose. H2O + alpha,alpha'-Trehalose 6-phosphate <=> D-Glucose + D-Glucose 6-phosphate (R00837, EC 3.2.1.122, 3.2.1.93). Catalysed by trehalose-6-phosphate hydrolase: A3UG_02560; maltose-6'-phosphate glucosidase: A3UG_00100, A3UG_16900.
  alpha,alpha'-Trehalose 6-phosphate <=> alpha,alpha-Trehalose. alpha,alpha'-Trehalose 6-phosphate + H2O <=> alpha,alpha-Trehalose + Orthophosphate (R02778, EC 3.1.3.12). Catalysed by trehalose 6-phosphate phosphatase: A3UG_14140.
  UDP-glucose <=> Cellulose. UDP-glucose + Cellulose <=> UDP + Cellulose (R02889, EC 2.4.1.12). Catalysed by cellulose synthase (UDP-forming): bcsA (A3UG_21885).
  Cellobiose <=> D-Glucose. Cellobiose + H2O <=> 2 D-Glucose (R00306, EC 3.2.1.21). Catalysed by beta-glucosidase: A3UG_15490.
  Cellodextrin <=> Cellobiose. Cellodextrin + (n-2) H2O <=> (n-2) D-Glucose + Cellobiose (R02887, EC 3.2.1.21). Catalysed by beta-glucosidase: A3UG_15490.
  beta-D-Glucoside <=> D-Glucose. beta-D-Glucoside + H2O <=> D-Glucose + ROH (R03527, EC 3.2.1.21). Catalysed by beta-glucosidase: A3UG_15490.
  D-Glucuronolactone <=> D-Glucarate. D-Glucuronolactone + NAD+ + 2 H2O <=> D-Glucarate + NADH + H+ (R02957, EC 1.2.1.3). Catalysed by aldehyde dehydrogenase (NAD+): A3UG_02880.
  D-Glucarate <=> 5-Dehydro-4-deoxy-D-glucarate. D-Glucarate <=> 5-Dehydro-4-deoxy-D-glucarate + H2O (R02752, EC 4.2.1.40). Catalysed by glucarate dehydratase: gudD (A3UG_18130).
  D-Glucarate <=> 2-Dehydro-3-deoxy-D-glucarate. D-Glucarate <=> 2-Dehydro-3-deoxy-D-glucarate + H2O (R08056, EC 4.2.1.40). Catalysed by glucarate dehydratase: gudD.
  L-Xylulose <=> L-Xylulose 1-phosphate. ATP + L-Xylulose <=> ADP + L-Xylulose 1-phosphate (R01902, EC 2.7.1.5). Catalysed by rhamnulokinase: rhaB (A3UG_22565).
  L-Xylulose 1-phosphate <=> Glycolaldehyde. L-Xylulose 1-phosphate <=> Glycerone phosphate + Glycolaldehyde (R01785, EC 4.1.2.19). Catalysed by rhamnulose-1-phosphate aldolase: A3UG_22575.
  O-Succinyl-L-homoserine <=> 2-Oxobutanoate. O-Succinyl-L-homoserine + H2O <=> 2-Oxobutanoate + Succinate + Ammonia (R00999, EC 2.5.1.48). Catalysed by cystathionine gamma-synthase: A3UG_22400.
  O-Succinyl-L-homoserine <=> L-Homocysteine. O-Succinyl-L-homoserine + Hydrogen sulfide <=> L-Homocysteine + Succinate (R01288, EC 2.5.1.48). Catalysed by cystathionine gamma-synthase: A3UG_22400.
  Indole-3-acetaldehyde <=> Indole-3-acetate. Indole-3-acetaldehyde + NAD+ + H2O <=> Indole-3-acetate + NADH + H+ (R02678, EC 1.2.1.3). Catalysed by aldehyde dehydrogenase (NAD+): A3UG_02880.
  3-Hydroxyanthranilate <=> Cinnavalininate. 2 3-Hydroxyanthranilate + 4 Oxygen <=> Cinnavalininate + 2 Superoxide + 2 Hydrogen peroxide + 2 H+ (R02670, EC 1.11.1.6). Catalysed by catalase: A3UG_04675, katE (A3UG_09095).
  Nicotinate D-ribonucleotide <=> Deamino-NAD+. Deamino-NAD+ + H2O <=> AMP + Nicotinate D-ribonucleotide (R03004, EC 3.6.1.22, 3.6.1.9). Catalysed by NAD+ diphosphatase: nudC (A3UG_01290); nucleoside triphosphate diphosphatase: mazG.
  Nicotinate D-ribonucleotide <=> Nicotinate D-ribonucleoside. Nicotinate D-ribonucleotide + H2O <=> Nicotinate D-ribonucleoside + Orthophosphate (R03346, EC 3.1.3.5). Catalysed by 5'-nucleotidase: A3UG_06340; 5'/3'-nucleotidase: surE.
  Nicotinate D-ribonucleoside <=> Nicotinate. Nicotinate D-ribonucleoside + Orthophosphate <=> Nicotinate + alpha-D-Ribose 1-phosphate + H+ (R02295, EC 2.4.2.1). Catalysed by purine-nucleoside phosphorylase: deoD.
  NAD+ <=> NADP+. ATP + NAD+ <=> ADP + NADP+ (R00104, EC 2.7.1.23). Catalysed by NAD+ kinase: ppnK (A3UG_17300).
  NAD+ <=> NADP+. NADPH + NAD+ + H+ <=> NADP+ + NADH + H+ (R13176, EC 7.1.1.1). Catalysed by proton-translocating NAD(P)+ transhydrogenase subunit alpha: pntA (A3UG_09825); proton-translocating NAD(P)+ transhydrogenase subunit beta: A3UG_09830.
  dGDP <=> dGTP. dGTP + Pyruvate <=> dGDP + Phosphoenolpyruvate (R01858, EC 2.7.1.40). Catalysed by pyruvate kinase: A3UG_09440, A3UG_13910, A3UG_16425.
  dGDP <=> dGMP. ATP + dGMP <=> ADP + dGDP (R02090, EC 2.7.4.8). Catalysed by guanylate kinase: gmk.
  dCDP <=> dCMP. ATP + dCMP <=> ADP + dCDP (R01665, EC 2.7.4.25). Catalysed by CMP/dCMP kinase: A3UG_07555.
  L-Alanine <=> D-Alanine (R00401, EC 5.1.1.1). Catalysed by alanine racemase: alr (A3UG_01530), dadX (A3UG_13590).
  Formate <=> CO2. Formate + NAD+ <=> H+ + CO2 + NADH (R00519, EC 1.17.1.9). Catalysed by formate dehydrogenase major subunit: A3UG_22650, A3UG_22655; formate dehydrogenase iron-sulfur subunit: A3UG_22660; formate dehydrogenase subunit gamma: A3UG_22665.
  L-Arginine <=> D-Arginine (R00567, EC 5.1.1.10). Catalysed by amino-acid racemase: A3UG_18395.
  Indole <=> L-Tryptophan. L-Serine + Indole <=> L-Tryptophan + H2O (R00674, EC 4.2.1.20). Catalysed by tryptophan synthase alpha chain: trpA.
  3-Dehydroshikimate <=> Shikimate. Shikimate + PQQ <=> 3-Dehydroshikimate + PQQH2 (R02415, EC 1.1.5.8). Catalysed by quinate dehydrogenase (quinone): A3UG_10890.
  Pyridoxamine phosphate <=> Pyridoxamine. ATP + Pyridoxamine <=> ADP + Pyridoxamine phosphate (R02493, EC 2.7.1.35). Catalysed by pyridoxine kinase: A3UG_09675, pdxK.
  D-Gluconic acid <=> 6-Phospho-D-gluconate. ATP + D-Gluconic acid <=> ADP + 6-Phospho-D-gluconate (R01737, EC 2.7.1.12). Catalysed by gluconokinase: gntK (A3UG_21325).
  O-Phospho-L-serine <=> L-Cysteine. O-Phospho-L-serine + Hydrogen sulfide <=> L-Cysteine + Orthophosphate (R07274, EC 2.5.1.47). Catalysed by cysteine synthase: A3UG_05150, A3UG_16465.
  Thiamine <=> Thiamin monophosphate. ATP + Thiamine <=> ADP + Thiamin monophosphate (R02134, EC 2.7.1.89). Catalysed by thiamine kinase: thiK (A3UG_08595).
  Thymine <=> Thymidine. Thymidine + Orthophosphate <=> Thymine + 2-Deoxy-D-ribose 1-phosphate (R01570, EC 2.4.2.2, 2.4.2.4). Catalysed by thymidine phosphorylase: deoA (A3UG_03240); purine/pyrimidine-nucleoside phosphorylase: A3UG_04865.
  Thymidine <=> dTMP. ATP + Thymidine <=> ADP + dTMP (R01567, EC 2.7.1.21). Catalysed by thymidine kinase: A3UG_13010.
  dTTP <=> dTMP. dTTP + H2O <=> dTMP + Diphosphate (R11323, EC 3.6.1.9). Catalysed by nucleoside triphosphate diphosphatase: mazG.
  Thymidine <=> dTMP. dTMP + H2O <=> Thymidine + Orthophosphate (R01569, EC 3.1.3.5). Catalysed by 5'-nucleotidase: A3UG_06340; 5'/3'-nucleotidase: surE.
  3-Hydroxypimeloyl-CoA <=> 3-Oxopimeloyl-CoA. 3-Hydroxypimeloyl-CoA + NAD+ <=> 3-Oxopimeloyl-CoA + NADH + H+ (R05305, EC 1.1.1.35). Catalysed by 3-hydroxyacyl-CoA dehydrogenase / enoyl-CoA hydratase / 3-hydroxybutyryl-CoA epimerase: fadJ; 3-hydroxyacyl-CoA dehydrogenase / enoyl-CoA hydratase / 3-hydroxybutyryl-CoA epimerase / enoyl-CoA isomerase: fadB.
  3-Oxopimeloyl-CoA <=> Glutaryl-CoA. 3-Oxopimeloyl-CoA + CoA <=> Glutaryl-CoA + Acetyl-CoA (R05586, EC 2.3.1.16). Catalysed by acetyl-CoA acyltransferase: fadI, fadA.
  Biotin <=> Biotinyl-5'-AMP. ATP + Biotin <=> Diphosphate + Biotinyl-5'-AMP (R01074, EC 6.3.4.15). Catalysed by BirA family transcriptional regulator, biotin operon repressor / biotin---[acetyl-CoA-carboxylase] ligase: A3UG_21920.
  Biotinyl-5'-AMP <=> Holo-[carboxylase]. Biotinyl-5'-AMP + Apo-[carboxylase] <=> AMP + Holo-[carboxylase] (R05145, EC 6.3.4.15). Catalysed by BirA family transcriptional regulator, biotin operon repressor / biotin---[acetyl-CoA-carboxylase] ligase: A3UG_21920.
  (S)-Allantoin <=> (R)(-)-Allantoin (R03925, EC 5.1.99.3). Catalysed by allantoin racemase: A3UG_07975.
  Urea-1-carboxylate <=> CO2. Urea-1-carboxylate + H2O <=> 2 CO2 + 2 Ammonia (R00005, EC 3.5.1.54). Catalysed by allophanate hydrolase: A3UG_10155.
  Urea <=> HCO3-. Urea + 2 H2O <=> HCO3- + 2 Ammonia (R13420, EC 3.5.1.5). Catalysed by urease subunit alpha: ureC (A3UG_19475); urease subunit beta: ureB (A3UG_19470); urease subunit gamma: ureA (A3UG_19465).
  HCO3- <=> CO2. HCO3- + H+ <=> CO2 + H2O (R10092, EC 4.2.1.1). Catalysed by carbonic anhydrase: A3UG_09520; carbonic anhydrase: A3UG_00425.
  (S)-Ureidoglycine <=> Glycine. (S)-Ureidoglycine + Glyoxylate <=> Glycine + Oxalureate (R10908, EC 2.6.1.112). Catalysed by (S)-ureidoglycine---glyoxylate transaminase: A3UG_08030.
  Starch <=> Dextrin. Starch <=> Dextrin + Maltose (R02112, EC 3.2.1.1). Catalysed by alpha-amylase: malS (A3UG_01005), A3UG_14365; maltose alpha-D-glucosyltransferase / alpha-amylase: A3UG_10930.
  Maltodextrin <=> Maltose. Maltodextrin + H2O <=> Maltose (R11262, EC 3.2.1.1). Catalysed by alpha-amylase: malS, A3UG_14365; maltose alpha-D-glucosyltransferase / alpha-amylase: A3UG_10930.
  Maltose <=> D-Glucose. Maltose + H2O <=> 2 D-Glucose (R00028, EC 3.2.1.20). Catalysed by alpha-glucosidase: A3UG_07005.
  Maltose <=> alpha,alpha-Trehalose (R01557, EC 5.4.99.16). Catalysed by maltose alpha-D-glucosyltransferase / alpha-amylase: A3UG_10930.
  Maltose <=> D-Glucose. Amylose + n D-Glucose <=> n Maltose (R05196, EC 2.4.1.25). Catalysed by 4-alpha-glucanotransferase: malQ.
  S-Adenosyl-L-homocysteine <=> S-Inosyl-L-homocysteine. S-Adenosyl-L-homocysteine + H2O <=> S-Inosyl-L-homocysteine + Ammonia (R00193, EC 3.5.4.28). Catalysed by 5-methylthioadenosine/S-adenosylhomocysteine deaminase: A3UG_10430.
  Tetrahydrobiopterin <=> 7,8-Dihydrobiopterin. Tetrahydrobiopterin + NADP+ <=> 7,8-Dihydrobiopterin + NADPH + H+ (R11765, EC 1.5.1.3). Catalysed by dihydrofolate reductase: folA.
  O-Acetyl-L-serine <=> S-Sulfo-L-cysteine. O-Acetyl-L-serine + Thiosulfate <=> S-Sulfo-L-cysteine + Acetate (R03132, EC 2.5.1.144). Catalysed by S-sulfo-L-cysteine synthase (O-acetyl-L-serine-dependent): cysM (A3UG_16490).
  Naringenin <=> Naringenin 7-O-beta-D-glucoside. Naringenin 7-O-beta-D-glucoside + H2O <=> Naringenin + beta-D-Glucose (R13081, EC 3.2.1.21). Catalysed by beta-glucosidase: A3UG_15490.
  Tyramine <=> 4-Hydroxyphenylacetaldehyde. Tyramine + H2O + Oxygen <=> 4-Hydroxyphenylacetaldehyde + Ammonia + Hydrogen peroxide (R02382, EC 1.4.3.21). Catalysed by primary-amine oxidase: tynA.
  L-2,4-Diaminobutanoate <=> 1,3-Diaminopropane. L-2,4-Diaminobutanoate <=> 1,3-Diaminopropane + CO2 (R07650, EC 4.1.1.86). Catalysed by L-2,4-diaminobutyrate decarboxylase: A3UG_15385.
  1,3-Diaminopropane <=> 3-Aminopropanal. 1,3-Diaminopropane + Oxygen + H2O <=> 3-Aminopropanal + Ammonia + Hydrogen peroxide (R03139, EC 1.4.3.21). Catalysed by primary-amine oxidase: tynA.
  (S)-4-Hydroxymandelonitrile <=> Dhurrin. Dhurrin + H2O <=> (S)-4-Hydroxymandelonitrile + beta-D-Glucose (R10035, EC 3.2.1.21). Catalysed by beta-glucosidase: A3UG_15490.
  Reduced FMN <=> Prenylated FMNH2. Dimethylallyl phosphate + Reduced FMN <=> Prenylated FMNH2 + Orthophosphate (R11225, EC 2.5.1.129). Catalysed by flavin prenyltransferase: A3UG_16185, A3UG_17955.
  S-(Hydroxymethyl)glutathione <=> S-Formylglutathione. S-(Hydroxymethyl)glutathione + NAD+ <=> S-Formylglutathione + NADH + H+ (R06983, EC 1.1.1.284). Catalysed by S-(hydroxymethyl)glutathione dehydrogenase / alcohol dehydrogenase: A3UG_10880.
  S-Formylglutathione <=> Formate. S-Formylglutathione + H2O <=> Formate + Glutathione (R00527, EC 3.1.2.12). Catalysed by S-formylglutathione hydrolase: A3UG_15615.
  Molybdoenzyme molybdenum cofactor <=> Guanylyl molybdenum cofactor. Molybdoenzyme molybdenum cofactor + GTP <=> Guanylyl molybdenum cofactor + Diphosphate (R11581, EC 2.7.7.77). Catalysed by molybdenum cofactor guanylyltransferase: mobA (A3UG_22760).
  Ureidoacrylate <=> Aminoacrylate. Ureidoacrylate + H2O <=> Aminoacrylate + Carbamate (R09980, EC 3.5.1.110). Catalysed by ureidoacrylate peracid hydrolase: A3UG_08160.
  Dopamine <=> 3,4-Dihydroxyphenylacetaldehyde. Dopamine + H2O + Oxygen <=> 3,4-Dihydroxyphenylacetaldehyde + Ammonia + Hydrogen peroxide (R04300, EC 1.4.3.21). Catalysed by primary-amine oxidase: tynA.
  Propanoate <=> Propanoyl-CoA. ATP + Propanoate + CoA <=> AMP + Diphosphate + Propanoyl-CoA (R00925, EC 6.2.1.1). Catalysed by acetyl-CoA synthetase: A3UG_01625.
  Propanoate <=> Propanoyl phosphate. ATP + Propanoate <=> ADP + Propanoyl phosphate (R01353, EC 2.7.2.1, 2.7.2.15). Catalysed by acetate kinase: A3UG_16085; propionate kinase: A3UG_19935.
  D-Galactosamine 6-phosphate <=> D-Tagatose 6-phosphate. D-Galactosamine 6-phosphate + H2O <=> D-Tagatose 6-phosphate + Ammonia (R08365, EC 3.5.99.-). Catalysed by D-galactosamine 6-phosphate deaminase/isomerase: agaS (A3UG_20005).
  D-Tagatose 6-phosphate <=> D-Tagatose 1,6-bisphosphate. D-Tagatose 6-phosphate + ATP <=> D-Tagatose 1,6-bisphosphate + ADP (R03236, EC 2.7.1.11). Catalysed by 6-phosphofructokinase 1: A3UG_22510; 6-phosphofructokinase 2: A3UG_09140.
  D-Tagatose 1,6-bisphosphate <=> D-Glyceraldehyde 3-phosphate. D-Tagatose 1,6-bisphosphate <=> Glycerone phosphate + D-Glyceraldehyde 3-phosphate (R01069, EC 4.1.2.40). Catalysed by tagatose 1,6-diphosphate aldolase GatY/KbaY: A3UG_20010; D-tagatose-1,6-bisphosphate aldolase subunit GatZ/KbaZ: A3UG_19975.
  D-Tagatose 6-phosphate <=> D-Tagatose 1,6-bisphosphate. CTP + D-Tagatose 6-phosphate <=> CDP + D-Tagatose 1,6-bisphosphate (R03237, EC 2.7.1.11). Catalysed by 6-phosphofructokinase 1: A3UG_22510; 6-phosphofructokinase 2: A3UG_09140.
  D-Tagatose 6-phosphate <=> D-Tagatose 1,6-bisphosphate. UTP + D-Tagatose 6-phosphate <=> UDP + D-Tagatose 1,6-bisphosphate (R03238, EC 2.7.1.11). Catalysed by 6-phosphofructokinase 1: A3UG_22510; 6-phosphofructokinase 2: A3UG_09140.
  D-Tagatose 6-phosphate <=> D-Tagatose 1,6-bisphosphate. ITP + D-Tagatose 6-phosphate <=> IDP + D-Tagatose 1,6-bisphosphate (R03239, EC 2.7.1.11). Catalysed by 6-phosphofructokinase 1: A3UG_22510; 6-phosphofructokinase 2: A3UG_09140.
  myo-Inositol 4-phosphate <=> myo-Inositol. myo-Inositol 4-phosphate + H2O <=> myo-Inositol + Orthophosphate (R01186, EC 3.1.3.25). Catalysed by myo-inositol-1(or 4)-monophosphatase: A3UG_16970.
  Glycerone <=> Glycerol. Glycerol + NAD+ <=> Glycerone + NADH + H+ (R01034, EC 1.1.1.6). Catalysed by glycerol dehydrogenase: gldA (A3UG_22380).
  4-Aminobutyraldehyde <=> 4-Aminobutanoate. 4-Aminobutyraldehyde + NADP+ + H2O <=> 4-Aminobutanoate + NADPH + H+ (R01986, EC 1.2.1.3). Catalysed by aldehyde dehydrogenase (NAD+): A3UG_02880.
  4-Aminobutyraldehyde <=> 4-Aminobutanoate. 4-Aminobutyraldehyde + NAD+ + H2O <=> 4-Aminobutanoate + NADH + H+ (R02549, EC 1.2.1.3). Catalysed by aldehyde dehydrogenase (NAD+): A3UG_02880.
  N-Methylputrescine <=> 1-Methylpyrrolinium. N-Methylputrescine + Oxygen + H+ <=> 1-Methylpyrrolinium + Hydrogen peroxide + Ammonia (R04027, EC 1.4.3.21). Catalysed by primary-amine oxidase: tynA.
  Putrescine <=> 4-Aminobutyraldehyde. Putrescine + 2-Oxoglutarate <=> 4-Aminobutyraldehyde + L-Glutamate (R01155, EC 2.6.1.82). Catalysed by putrescine aminotransferase: A3UG_19760.
  3,4-Dihydroxymandelaldehyde <=> 3,4-Dihydroxyphenylethyleneglycol. 3,4-Dihydroxyphenylethyleneglycol + NAD+ <=> 3,4-Dihydroxymandelaldehyde + NADH + H+ (R04880, EC 1.1.1.1). Catalysed by S-(hydroxymethyl)glutathione dehydrogenase / alcohol dehydrogenase: A3UG_10880; acetaldehyde dehydrogenase / alcohol dehydrogenase: A3UG_13005; alcohol dehydrogenase, propanol-preferring: A3UG_11700.
  L-Glutamate 5-semialdehyde <=> L-Glutamate. L-Glutamate 5-semialdehyde + NAD+ + H2O <=> L-Glutamate + NADH + H+ (R00245, EC 1.2.1.88). Catalysed by RHH-type transcriptional regulator, proline utilization regulon repressor / proline dehydrogenase / delta 1-pyrroline-5-carboxylate dehydrogenase: putA.
  3'-Phosphoadenylyl sulfate <=> Adenylyl sulfate. 3'-Phosphoadenylyl sulfate + H2O <=> Adenylyl sulfate + Orthophosphate (R00508, EC 3.1.3.7). Catalysed by 3'(2'), 5'-bisphosphate nucleotidase: A3UG_02340.
  Lactose <=> alpha-D-Glucose + D-Galactose. Lactose + H2O <=> alpha-D-Glucose + D-Galactose (R01678, EC 3.2.1.23). Catalysed by beta-galactosidase: lacZ (A3UG_05220).
  Raffinose <=> Sucrose. Raffinose + H2O <=> D-Galactose + Sucrose (R01103, EC 3.2.1.22). Catalysed by alpha-galactosidase: A3UG_22595.
  Raffinose <=> Melibiose. Raffinose + H2O <=> Melibiose + D-Fructose (R02410, EC 3.2.1.26). Catalysed by beta-fructofuranosidase: A3UG_11575.
  Melibiose <=> D-Glucose. Melibiose + H2O <=> D-Galactose + D-Glucose (R01101, EC 3.2.1.22). Catalysed by alpha-galactosidase: A3UG_22595.
  Stachyose <=> D-Gal alpha 1->6D-Gal alpha 1->6D-Glucose. Stachyose + H2O <=> D-Gal alpha 1->6D-Gal alpha 1->6D-Glucose + D-Fructose (R03635, EC 3.2.1.26). Catalysed by beta-fructofuranosidase: A3UG_11575.
  D-Gal alpha 1->6D-Gal alpha 1->6D-Glucose <=> D-Galactose. D-Gal alpha 1->6D-Gal alpha 1->6D-Glucose + H2O <=> D-Galactose + Melibiose (R05549, EC 3.2.1.22). Catalysed by alpha-galactosidase: A3UG_22595.
  Raffinose <=> Stachyose. Stachyose + H2O <=> Raffinose + D-Galactose (R03634, EC 3.2.1.22). Catalysed by alpha-galactosidase: A3UG_22595.
  sn-Glycerol 3-phosphate <=> Glycerone phosphate. sn-Glycerol 3-phosphate + FAD <=> Glycerone phosphate + FADH2 (R00848, EC 1.1.5.3). Catalysed by glycerol-3-phosphate dehydrogenase: glpA (A3UG_15885), glpD (A3UG_21280); glycerol-3-phosphate dehydrogenase subunit C: glpC (A3UG_15895).
  1,2-Diacyl-sn-glycerol <=> Phosphatidate. ATP + 1,2-Diacyl-sn-glycerol <=> ADP + Phosphatidate (R02240, EC 2.7.1.107). Catalysed by diacylglycerol kinase (ATP): A3UG_01475.
  N-Acetyl-D-glucosamine 6-phosphate <=> D-Glucosamine 6-phosphate. N-Acetyl-D-glucosamine 6-phosphate + H2O <=> D-Glucosamine 6-phosphate + Acetate (R02059, EC 3.5.1.25). Catalysed by N-acetylglucosamine-6-phosphate deacetylase: nagA (A3UG_06350).
  N-Acetyl-D-glucosamine 6-phosphate <=> N-Acetylmuramic acid 6-phosphate. (R)-Lactate + N-Acetyl-D-glucosamine 6-phosphate <=> N-Acetylmuramic acid 6-phosphate + H2O (R08555, EC 4.2.1.126). Catalysed by N-acetylmuramic acid 6-phosphate etherase: A3UG_14515.
  3-(Methylthio)propanoate <=> 1,2-Dihydroxy-5-(methylthio)pent-1-en-3-one. 1,2-Dihydroxy-5-(methylthio)pent-1-en-3-one + Oxygen <=> 3-(Methylthio)propanoate + Formate + CO (R07363, EC 1.13.11.53). Catalysed by 1,2-dihydroxy-3-keto-5-methylthiopentene dioxygenase: A3UG_06105.
  Lactosylceramide <=> Globotriaosylceramide. H2O + Globotriaosylceramide <=> D-Galactose + Lactosylceramide (R05961, EC 3.2.1.22). Catalysed by alpha-galactosidase: A3UG_22595.
  4-(4-Deoxy-alpha-D-gluc-4-enuronosyl)-D-galacturonate <=> 5-Dehydro-4-deoxy-D-glucuronate. 4-(4-Deoxy-alpha-D-gluc-4-enuronosyl)-D-galacturonate <=> 2 5-Dehydro-4-deoxy-D-glucuronate (R04382, EC 4.2.2.6). Catalysed by oligogalacturonide lyase: A3UG_18445.
  Digalacturonate <=> 4-Deoxy-L-threo-hex-4-enopyranuronate. Digalacturonate <=> 4-Deoxy-L-threo-hex-4-enopyranuronate + D-Galacturonate (R13198, EC 4.2.2.6). Catalysed by oligogalacturonide lyase: A3UG_18445.
  4-Deoxy-L-threo-hex-4-enopyranuronate <=> 5-Dehydro-4-deoxy-D-glucuronate (R13196, EC 4.2.99.25). Catalysed by unsaturated pyranuronate lyase: A3UG_18400.
  Phosphatidylglycerophosphate <=> Phosphatidylglycerol. Phosphatidylglycerophosphate + H2O <=> Phosphatidylglycerol + Orthophosphate (R02029, EC 3.1.3.27). Catalysed by phosphatidylglycerophosphatase B: A3UG_12800.
